AGORA2 Thermus scotoductus KI2: Glutathione metabolism
Organism: Thermus scotoductus KI2
4 reactions and 5 genes.

- L-3-Cyanoalanine + L-glutamate + proton ⇌ gamma-Glutamyl-beta-cyanoalanine + Water in the cytosol. (5-Glutamyl)-peptide:amino-acid 5-glutamyltransferase (EC 2.3.2.2), encoded by N686_RS02770.
- L-3-Cyanoalanine + L-glutamate + 2 proton → gamma-Glutamyl-3-aminopropiononitrile + Carbon dioxide + Water in the cytosol. (5-Glutamyl)-peptide:amino-acid 5-glutamyltransferase (EC 2.3.2.2), encoded by N686_RS02770.
- L-cysteinylglycine + Water → L-cysteine + Glycine in the cytosol. Alanyl Aminopeptidase (Cys-Gly) (EC 3.4.11.1, 3.4.11.2, 3.4.11.23, 3.4.13.-, 3.4.13.18), encoded by N686_RS07660 or N686_RS09605 or (N686_RS04370 or N686_RS08205).
- L-cysteinylglycine + L-glutamate → Reduced glutathione + Water in the cytosol. Gamma-glutamyltransferase (EC 2.3.2.2), encoded by N686_RS02770.

Genes: N686_RS02770, N686_RS07660, N686_RS09605, N686_RS04370, N686_RS08205